265669.9 (emmamglass/PATHGENN): Pentose and glucuronate interconversions
Organism: Listeria monocytogenes serotype 4b str. F2365
7 reactions and 9 genes.
The model file names no subsystems; reactions are grouped by the subsystem or pathway that their identifiers have in BiGG, VMH, KEGG or MetaCyc, so a group may be only a fragment of its pathway.
The model names genes by KEGG entries, such as lmf:LMOf2365_1099. These are probably homologs, not this organism's own genes.

reaction | equation | compartment | EC | gene rule | PMID
GALU | UTP + Glucose-1-phosphate <-> UDP-glucose + PPi | cytosol | 2.7.7.9 | lmf:LMOf2365_1099 | -
D-Ribitol-5-phosphate:NADP+ 2-oxidoreductase | Ribitol 5-phosphate + NADP <-> NADPH + H+ + D-Ribulose5-phosphate | cytosol | 1.1.1.137, 1.1.1.405 | lmf:LMOf2365_1101 | -
2,3-cis-polyol(DPN) dehydrogenase (C3-5) | Xylitol + NAD <-> D-Lyxulose + NADH + H+ | cytosol | 1.1.1.9 | lmf:LMOf2365_0535 or lmf:LMOf2365_2644 or lmf:LMOf2365_2643 | -
Atp:L-Xylulose 1-Phosphotransferase | L-Lyxulose + ATP <-> ADP + H+ + L-Xylulose 1-phosphate | cytosol | 2.7.1.5 | lmf:LMOf2365_2839 | -
L-Xylulose 1-Phosphate Glycolaldehyde-Lyase (Glycerone-Phosphate-Forming) | L-Xylulose 1-phosphate <-> Glycerone-phosphate + Glycolaldehyde | cytosol | 4.1.2.19 | lmf:LMOf2365_2837 | -
CTP:D-ribitol-5-phosphate cytidylyltransferase | CTP + Ribitol 5-phosphate <-> CDP-ribitol + PPi | cytosol | 2.7.7.40 | lmf:LMOf2365_1100 | -
D-xylose:NADP+ 1-oxidoreductase | beta-D-Xylose + NADP <-> D-Xylonolactone + NADPH + H+ | cytosol | 1.1.1.179 | ppeo:ABE82_04575 | -

Genes: lmf:LMOf2365_1099, lmf:LMOf2365_1101, lmf:LMOf2365_2837, lmf:LMOf2365_0535, lmf:LMOf2365_2644, lmf:LMOf2365_2643, lmf:LMOf2365_2839, lmf:LMOf2365_1100, ppeo:ABE82_04575